Amino sugar and nucleotide sugar metabolism - Streptomyces sp. HP-A2021
KEGG pathway sthp00520
Organism: Streptomyces sp. HP-A2021 (Prokaryotes > Bacteria > Actinomycetota > Streptomyces)
Derived from the reference map by orthology, which does not show that the pathway is active here.
Only part of this genome's gene assignments is listed here.
Class: Metabolism > Glycan biosynthesis and metabolism

UDP-Glc biosynthesis, Glc => UDP-Glc (module M00549, complete in this genome)
Step 1: alpha-D-Glucose => alpha-D-Glucose 6-phosphate. ATP + alpha-D-Glucose <=> ADP + alpha-D-Glucose 6-phosphate (R01786, EC 2.7.1.2). Catalysed by glucokinase: MQE23_24650. Alternatively: Polyphosphate + alpha-D-Glucose <=> Polyphosphate + alpha-D-Glucose 6-phosphate (R02189, EC 2.7.1.63). Catalysed by polyphosphate glucokinase: MQE23_16090.
Step 2: alpha-D-Glucose 6-phosphate <=> D-Glucose 1-phosphate. D-Glucose 1-phosphate <=> alpha-D-Glucose 6-phosphate (R00959, EC 5.4.2.2). Catalysed by phosphoglucomutase: pgm (MQE23_01005).
Step 3: D-Glucose 1-phosphate <=> UDP-glucose. UTP + D-Glucose 1-phosphate <=> Diphosphate + UDP-glucose (R00289, EC 2.7.7.9). Catalysed by UTP--glucose-1-phosphate uridylyltransferase: galU (MQE23_26030).

UDP-GlcNAc biosynthesis, prokaryotes, Fru-6P => UDP-GlcNAc (module M00909, complete in this genome)
Step 1: D-Fructose 6-phosphate => D-Glucosamine 6-phosphate. Reaction R00768.
Step 2: D-Glucosamine 6-phosphate <=> alpha-D-Glucosamine 1-phosphate. Reaction R02060.
Step 3: alpha-D-Glucosamine 1-phosphate => N-Acetyl-alpha-D-glucosamine 1-phosphate. Acetyl-CoA + alpha-D-Glucosamine 1-phosphate <=> CoA + N-Acetyl-alpha-D-glucosamine 1-phosphate (R05332, EC 2.3.1.157). Catalysed by bifunctional UDP-N-acetylglucosamine pyrophosphorylase / glucosamine-1-phosphate N-acetyltransferase: glmU (MQE23_26360).
Step 4: N-Acetyl-alpha-D-glucosamine 1-phosphate => UDP-N-acetyl-alpha-D-glucosamine. UTP + N-Acetyl-alpha-D-glucosamine 1-phosphate <=> Diphosphate + UDP-N-acetyl-alpha-D-glucosamine (R00416, EC 2.7.7.23). Catalysed by bifunctional UDP-N-acetylglucosamine pyrophosphorylase / glucosamine-1-phosphate N-acetyltransferase: glmU.

Further reactions
D-Mannose 1-phosphate <=> GDP-mannose. GTP + D-Mannose 1-phosphate <=> Diphosphate + GDP-mannose (R00885, EC 2.7.7.13). Catalysed by mannose-1-phosphate guanylyltransferase: MQE23_26845.
alpha-D-Galactose => alpha-D-Galactose 1-phosphate. ATP + alpha-D-Galactose <=> ADP + alpha-D-Galactose 1-phosphate (R01092, EC 2.7.1.6). Catalysed by galactokinase: galK (MQE23_26285).
N-Acetyl-D-glucosamine 6-phosphate => D-Glucosamine 6-phosphate. N-Acetyl-D-glucosamine 6-phosphate + H2O <=> D-Glucosamine 6-phosphate + Acetate (R02059, EC 3.5.1.25). Catalysed by N-acetylglucosamine-6-phosphate deacetylase: nagA (MQE23_24645).
N-Acetyl-D-glucosamine => N-Acetyl-D-glucosamine 6-phosphate. Protein N(pi)-phospho-L-histidine + N-Acetyl-D-glucosamine <=> Protein histidine + N-Acetyl-D-glucosamine 6-phosphate (R05199, EC 2.7.1.193). Catalysed by N-acetylglucosamine PTS system EIICBA or EIICB component: MQE23_27565.
N-Acetylmuramic acid 6-phosphate <=> N-Acetyl-D-glucosamine 6-phosphate. (R)-Lactate + N-Acetyl-D-glucosamine 6-phosphate <=> N-Acetylmuramic acid 6-phosphate + H2O (R08555, EC 4.2.1.126). Catalysed by N-acetylmuramic acid 6-phosphate etherase: murQ (MQE23_24735).
alpha-D-Glucose 6-phosphate <=> beta-D-Fructose 6-phosphate (R02740, EC 5.3.1.9). Catalysed by glucose-6-phosphate isomerase: pgi (MQE23_07845), pgi (MQE23_33555).
alpha-D-Glucose 6-phosphate <=> D-Fructose 6-phosphate (R13199, EC 5.3.1.9). Catalysed by glucose-6-phosphate isomerase: pgi.
D-Glucose 1-phosphate <=> ADP-glucose. ATP + D-Glucose 1-phosphate <=> Diphosphate + ADP-glucose (R00948, EC 2.7.7.27). Catalysed by glucose-1-phosphate adenylyltransferase: glgC (MQE23_06220).

Modules complete in this genome
UDP-Glc biosynthesis, Glc => UDP-Glc (M00549)
UDP-Gal biosynthesis, Gal => UDP-Gal (M00554)
UDP-GlcNAc biosynthesis, prokaryotes, Fru-6P => UDP-GlcNAc (M00909)
UDP-MurNAc biosynthesis, Fru-6P => UDP-MurNAc (M00995)
GDP-Man biosynthesis, Fru-6P => GDP-Man (M01000)
